ArabidopsisCoreModel (SysBioInra/RBApy): nucleotide metabolism
Organism: Arabidopsis thaliana
20 reactions and 21 genes.

- ATP + Adenosine 5-phosphate -> 2 ADP in the cytosol. adenylate kinase (EC 2.7.4.3), encoded by ADK [AT2G37250] or AT5G50370 or ADK1 [AT5G63400].
- ATP + Adenosine 5-phosphate -> 2 ADP in the chloroplast. adenylate kinase (EC 2.7.4.3), encoded by AT5G35170 or ADK [AT2G37250] or AMK2 [AT5G47840].
- ATP + Guanosine diphosphate -> H+, proton + ADP + Guanosine triphosphate in the chloroplast. Nucleoside-diphosphate kinase (EC 2.7.4.6), encoded by 6*(NDPK1 [AT4G09320] or NDPK2 [AT5G63310]). PMID 18823588.
- ATP + H+, proton + Guanosine 5-phosphate -> ADP + Guanosine diphosphate in the cytosol. guanylate kinase (EC 2.7.4.8), encoded by GK-1 [AT2G41880] or AGK2 [AT3G57550].
- Reduced thioredoxin + Guanosine diphosphate -> H2O, water + Oxidized thioredoxin + 2-Deoxyguanosine 5-diphosphate in the cytosol. Ribonucleoside-diphosphate reductase (EC 1.17.4.1), encoded by 2*(RNR1 [AT2G21790]) and 2*(RNR2A [AT3G23580] or TSO2 [AT3G27060]).
- H2O, water + Cytidine triphosphate -> Orthophosphate + Cytidine diphosphate in the cytosol. Nucleoside-triphosphatase (EC 3.6.1.15), encoded by APY1 [AT3G04080].
- Reduced thioredoxin + Cytidine diphosphate -> H2O, water + Oxidized thioredoxin + 2-Deoxycytidine 5-diphosphate in the cytosol. Ribonucleoside-diphosphate reductase (EC 1.17.4.1), encoded by 2*(RNR1 [AT2G21790]) and 2*(RNR2A [AT3G23580] or TSO2 [AT3G27060]).
- H2O, water + 2-Deoxyuridine 5-triphosphate -> 2 H+, proton + Diphosphate, Pyrophosphate + 2-Deoxyuridine 5-monophosphate in the cytosol. Deoxyuridine-triphosphatase (EC 3.6.1.23), encoded by 3*(DUT1 [AT3G46940]).
- ATP + H+, proton + Uridine 5-phosphate -> ADP + Uridine diphosphate in the cytosol. UMP/CMP kinase (EC 2.7.4.14), encoded by PYR6 [AT5G26667].
- Uridine diphosphate + Reduced thioredoxin -> H2O, water + Oxidized thioredoxin + 2-Deoxyuridine 5-diphosphate in the cytosol. Ribonucleoside-diphosphate reductase (EC 1.17.4.1), encoded by 2*(RNR1 [AT2G21790]) and 2*(RNR2A [AT3G23580] or TSO2 [AT3G27060]).
- ATP + 2-Deoxyuridine 5-diphosphate -> ADP + 2-Deoxyuridine 5-triphosphate in the cytosol. Nucleoside-diphosphate kinase (EC 2.7.4.6), encoded by 6*(NDPK1 [AT4G09320] or NDPK2 [AT5G63310]). PMID 18823588.
- ATP + Uridine diphosphate -> ADP + H+, proton + Uridine triphosphate in the cytosol. Nucleoside-diphosphate kinase (EC 2.7.4.6), encoded by 6*(NDPK1 [AT4G09320] or NDPK2 [AT5G63310]). PMID 18823588.
- ADP + H+, proton + Reduced thioredoxin -> H2O, water + Oxidized thioredoxin + 2-Deoxyadenosine 5-diphosphate in the cytosol. Ribonucleoside-diphosphate reductase (EC 1.17.4.1), encoded by 2*(RNR1 [AT2G21790]) and 2*(RNR2A [AT3G23580] or TSO2 [AT3G27060]).
- ATP + 2-Deoxyadenosine 5-diphosphate -> ADP + 2-Deoxyadenosine 5-triphosphate in the cytosol. Nucleoside-diphosphate kinase (EC 2.7.4.6), encoded by 6*(NDPK1 [AT4G09320] or NDPK2 [AT5G63310]). PMID 18823588.
- ATP + H+, proton + 2-Deoxythymidine 5-monophosphate -> ADP + 2-Deoxythymidine 5-diphosphate in the cytosol. Thymidine monophosphate kinase (EC 2.7.4.9), encoded by ZEU1 [AT5G59440].
- ATP + 2-Deoxythymidine 5-diphosphate -> ADP + 2-Deoxythymidine 5-triphosphate in the cytosol. Nucleoside-diphosphate kinase (EC 2.7.4.6), encoded by 6*(NDPK1 [AT4G09320] or NDPK2 [AT5G63310]). PMID 18823588.
- 5,10-Methylenetetrahydrofolate + 2-Deoxyuridine 5-monophosphate -> Dihydrofolate + 2-Deoxythymidine 5-monophosphate in the cytosol. Thymidylate synthase (EC 2.1.1.45), encoded by THY-1 [AT2G16370] or AT2G21550.
- ATP + 2-Deoxycytidine 5-diphosphate -> ADP + 2-Deoxycytidine 5-triphosphate in the cytosol. Nucleoside-diphosphate kinase (EC 2.7.4.6), encoded by 6*(NDPK1 [AT4G09320] or NDPK2 [AT5G63310]). PMID 18823588.
- ATP + 2-Deoxyguanosine 5-diphosphate -> ADP + 2-Deoxyguanosine 5-triphosphate in the cytosol. Nucleoside-diphosphate kinase (EC 2.7.4.6), encoded by 6*(NDPK1 [AT4G09320] or NDPK2 [AT5G63310]). PMID 18823588.
- ATP + Guanosine diphosphate -> ADP + H+, proton + Guanosine triphosphate in the cytosol. Nucleoside-diphosphate kinase (EC 2.7.4.6), encoded by 6*(NDPK1 [AT4G09320] or NDPK2 [AT5G63310]). PMID 18823588.